A KEGG organism pathway
Organism: Burkholderia pseudomallei MSHR520 (Prokaryotes > Bacteria > Betaproteobacteria > Burkholderia) (part 8 of 11)
The steps and any description are KEGG's general ones. This genome's genes are matched to them by orthology.

Further reactions
- 4-Hydroxy-3-methoxy-benzaldehyde <=> Vanillate. 4-Hydroxy-3-methoxy-benzaldehyde + NAD+ + H2O <=> Vanillate + NADH + H+ (R05699, EC 1.2.1.67). Catalysed by vanillin dehydrogenase: BBX_5900.
- Ferulate <=> Feruloyl-CoA. Ferulate + CoA + ATP <=> Feruloyl-CoA + Products of ATP breakdown (R05744, EC 6.2.1.34). Catalysed by trans-feruloyl-CoA synthase: BBX_5901.
- 4-Coumaryl alcohol <=> p-Hydroxyphenyl lignin (R04007, EC 1.11.1.21). Catalysed by catalase-peroxidase: katG.
- Coniferyl alcohol <=> Guaiacyl lignin (R02596, EC 1.11.1.21). Catalysed by catalase-peroxidase: katG.
- Sinapyl alcohol <=> Syringyl lignin (R03919, EC 1.11.1.21). Catalysed by catalase-peroxidase: katG.
- Itaconate <=> Itaconyl-CoA. ATP + Itaconate + CoA <=> ADP + Orthophosphate + Itaconyl-CoA (R02404, EC 6.2.1.5). Catalysed by succinyl-CoA synthetase alpha subunit: sucD; succinyl-CoA synthetase beta subunit: sucC.
- Itaconate <=> Itaconyl-CoA. Succinyl-CoA + Itaconate <=> Succinate + Itaconyl-CoA (R02407, EC 2.8.3.-). Catalysed by itaconate CoA-transferase: abfT-1 (BBX_4156).
- Glycerone phosphate <=> Methylglyoxal. Glycerone phosphate <=> Methylglyoxal + Orthophosphate (R01016, EC 4.2.3.3). Catalysed by methylglyoxal synthase: mgsA (BBX_2801).
- 2-Deoxy-5-keto-D-gluconic acid 6-phosphate <=> 2-Deoxy-5-keto-D-gluconic acid. 2-Deoxy-5-keto-D-gluconic acid + ATP <=> 2-Deoxy-5-keto-D-gluconic acid 6-phosphate + ADP (R05661, EC 2.7.1.92). Catalysed by 5-dehydro-2-deoxygluconokinase: BBX_2469.
- D-Ribulose 5-phosphate <=> D-Ribulose. ATP + D-Ribulose <=> ADP + D-Ribulose 5-phosphate (R01526, EC 2.7.1.16). Catalysed by ribulokinase: BBX_2253.
- GTP <=> Guanosine 3'-diphosphate 5'-triphosphate. ATP + GTP <=> AMP + Guanosine 3'-diphosphate 5'-triphosphate (R00429, EC 2.7.6.5). Catalysed by GTP pyrophosphokinase: BBX_2420; GTP diphosphokinase / guanosine-3',5'-bis(diphosphate) 3'-diphosphatase: BBX_1270.
- Guanosine 3'-diphosphate 5'-triphosphate <=> Guanosine 3',5'-bis(diphosphate). Guanosine 3'-diphosphate 5'-triphosphate + H2O <=> Guanosine 3',5'-bis(diphosphate) + Orthophosphate (R03409, EC 3.6.1.11, 3.6.1.40). Catalysed by exopolyphosphatase / guanosine-5'-triphosphate,3'-diphosphate pyrophosphatase: BBX_2589.
- Guanosine 3',5'-bis(diphosphate) <=> GDP. Guanosine 3',5'-bis(diphosphate) + H2O <=> GDP + Diphosphate (R00336, EC 3.1.7.2). Catalysed by GTP diphosphokinase / guanosine-3',5'-bis(diphosphate) 3'-diphosphatase: BBX_1270.
- GDP <=> GTP. GTP + Pyruvate <=> GDP + Phosphoenolpyruvate (R00430, EC 2.7.1.40). Catalysed by pyruvate kinase: pyk.
- GTP <=> 3',5'-Cyclic GMP. GTP <=> 3',5'-Cyclic GMP + Diphosphate (R00434, EC 4.6.1.1). Catalysed by adenylate cyclase: BBX_3247.
- Guanine <=> GMP. GMP + Diphosphate <=> Guanine + 5-Phospho-alpha-D-ribose 1-diphosphate (R01229, EC 2.4.2.8). Catalysed by hypoxanthine phosphoribosyltransferase: BBX_839.
- Xanthine <=> Xanthosine 5'-phosphate. Xanthosine 5'-phosphate + Diphosphate <=> Xanthine + 5-Phospho-alpha-D-ribose 1-diphosphate (R02142, EC 2.4.2.8). Catalysed by hypoxanthine phosphoribosyltransferase: BBX_839.
- Xanthosine 5'-phosphate <=> Xanthosine. Xanthosine 5'-phosphate + H2O <=> Xanthosine + Orthophosphate (R02719, EC 3.1.3.5). Catalysed by 5'/3'-nucleotidase: surE.
- dGTP <=> dGMP. dGTP + H2O <=> dGMP + Diphosphate (R01855, EC 3.6.1.-). Catalysed by XTP/dITP diphosphohydrolase: rdgB (BBX_1265).
- dGTP <=> Deoxyguanosine. dGTP + H2O <=> Deoxyguanosine + Triphosphate (R01856, EC 3.1.5.1). Catalysed by dGTPase: dgt (BBX_623).
- Deoxyguanosine <=> dGMP. dGMP + H2O <=> Deoxyguanosine + Orthophosphate (R01968, EC 3.1.3.5). Catalysed by 5'/3'-nucleotidase: surE.
- GTP <=> dGTP. GTP + Formate <=> dGTP + CO2 + H2O (R11633, EC 1.1.98.6). Catalysed by ribonucleoside-triphosphate reductase (formate): nrdD (BBX_1535).
- Dihydrofolate <=> Folate. Dihydrofolate + NAD+ <=> Folate + NADH + H+ (R02235, EC 1.5.1.3). Catalysed by dihydrofolate reductase: BBX_1361.
- Folate <=> Tetrahydrofolate. Tetrahydrofolate + 2 NAD+ <=> Folate + 2 NADH + 2 H+ (R00937, EC 1.5.1.3). Catalysed by dihydrofolate reductase: BBX_1361.
- Tetrahydrofolate <=> 10-Formyltetrahydrofolate. 10-Formyltetrahydrofolate + H2O <=> Formate + Tetrahydrofolate (R00944, EC 3.5.1.10). Catalysed by formyltetrahydrofolate deformylase: purU (BBX_3382), purU (BBX_5623).
- Folinic acid <=> 5,10-Methenyltetrahydrofolate. ATP + Folinic acid + H+ <=> ADP + Orthophosphate + 5,10-Methenyltetrahydrofolate (R02301, EC 6.3.3.2). Catalysed by 5-formyltetrahydrofolate cyclo-ligase: BBX_116.
- Tetrahydrofolate <=> 10-Formyltetrahydrofolate. L-Methionyl-tRNA + 10-Formyltetrahydrofolate <=> Tetrahydrofolate + N-Formylmethionyl-tRNA (R03940, EC 2.1.2.9). Catalysed by methionyl-tRNA formyltransferase: BBX_1951, fmt (BBX_214).
- Tetrahydrofolate <=> 5,10-Methenyltetrahydrofolate. 5'-Phosphoribosylglycinamide + 5,10-Methenyltetrahydrofolate + H2O <=> 5'-Phosphoribosyl-N-formylglycinamide + Tetrahydrofolate (R04326, EC 2.1.2.2). Catalysed by phosphoribosylglycinamide formyltransferase 1: purN.
- Folate <=> Tetrahydrofolate. Tetrahydrofolate + 2 NADP+ <=> Folate + 2 NADPH + 2 H+ (R00940, EC 1.5.1.3). Catalysed by dihydrofolate reductase: BBX_1361.
- Dihydrofolate <=> Folate. Dihydrofolate + NADP+ <=> Folate + NADPH + H+ (R02236, EC 1.5.1.3). Catalysed by dihydrofolate reductase: BBX_1361.
- L-Methionine <=> Methanethiol. O-Acetyl-L-homoserine + Methanethiol <=> L-Methionine + Acetate (R00651, EC 2.5.1.49). Catalysed by O-acetylhomoserine (thiol)-lyase: BBX_5251.
- Thiosulfate <=> Sulfite. Thiosulfate + Cyanide ion <=> Sulfite + Thiocyanate (R01931, EC 2.8.1.1). Catalysed by thiosulfate/3-mercaptopyruvate sulfurtransferase: BBX_4331.
- P1,P4-Bis(5'-adenosyl)tetraphosphate <=> ADP. P1,P4-Bis(5'-adenosyl)tetraphosphate + H2O <=> 2 ADP (R00125, EC 3.6.1.41). Catalysed by bis(5'-nucleosyl)-tetraphosphatase (symmetrical): apaH (BBX_1158).
- AMP <=> Adenine. AMP + H2O <=> Adenine + D-Ribose 5-phosphate (R00182, EC 3.2.2.4). Catalysed by AMP nucleosidase: amn (BBX_4341).
- AMP <=> Adenosine. ATP + Adenosine <=> ADP + AMP (R00185, EC 2.7.1.20). Catalysed by adenosine kinase: BBX_849.
- Adenosine <=> Adenine. Adenosine + Orthophosphate <=> Adenine + alpha-D-Ribose 1-phosphate (R01561, EC 2.4.2.1). Catalysed by purine-nucleoside/S-methyl-5'-thioadenosine phosphorylase / adenosine deaminase: BBX_2016.
- AMP <=> Adenine. AMP + Diphosphate <=> Adenine + 5-Phospho-alpha-D-ribose 1-diphosphate (R00190, EC 2.4.2.7). Catalysed by adenine phosphoribosyltransferase: apt (BBX_3385).
- ATP <=> 3',5'-Cyclic AMP. ATP <=> 3',5'-Cyclic AMP + Diphosphate (R00089, EC 4.6.1.1). Catalysed by adenylate cyclase: BBX_3247.
- 3',5'-Cyclic AMP <=> AMP. 3',5'-Cyclic AMP + H2O <=> AMP (R00191, EC 3.1.4.53). Catalysed by 3',5'-cyclic-AMP phosphodiesterase: BBX_2664.
- dATP <=> dADP. dATP + Pyruvate <=> dADP + Phosphoenolpyruvate (R01138, EC 2.7.1.40). Catalysed by pyruvate kinase: pyk.
- dADP <=> dAMP. ATP + dAMP <=> ADP + dADP (R01547, EC 2.7.4.3). Catalysed by adenylate kinase: adk.
- dAMP <=> Deoxyadenosine. dAMP + H2O <=> Deoxyadenosine + Orthophosphate (R02088, EC 3.1.3.5). Catalysed by 5'/3'-nucleotidase: surE.
- ATP <=> dATP. ATP + Formate <=> dATP + CO2 + H2O (R11634, EC 1.1.98.6). Catalysed by ribonucleoside-triphosphate reductase (formate): nrdD.
- Sulfite <=> Sulfate. Sulfite + Quinone + H2O <=> Sulfate + Hydroquinone (R11487, EC 1.8.5.6). Catalysed by sulfite dehydrogenase (quinone) subunit SoeA: BBX_4943; sulfite dehydrogenase (quinone) subunit SoeB: BBX_4944; sulfite dehydrogenase (quinone) subunit SoeC: BBX_4945.
- Dimethyl sulfone <=> Methanesulfonic acid. Dimethyl sulfone + 2 Reduced FMN + 2 Oxygen <=> Methanesulfonic acid + Formaldehyde + 2 FMN + 2 H2O (R10203, EC 1.14.14.35). Catalysed by dimethylsulfone monooxygenase: sfnG (BBX_5690).
- Methanesulfonic acid <=> Sulfite. Methanesulfonic acid + Reduced FMN + Oxygen <=> FMN + Sulfite + H2O + Formaldehyde (R10206, EC 1.14.14.34, 1.14.14.5). Catalysed by FMN reductase: BBX_3898; alkanesulfonate monooxygenase: ssuD (BBX_2327).
- L-Methionine <=> Methanethiol. L-Methionine + H2O <=> Methanethiol + Ammonia + 2-Oxobutanoate (R00654, EC 4.4.1.11). Catalysed by methionine-gamma-lyase: BBX_6042.
- L-Methionine <=> L-Methionine S-oxide. L-Methionine + Thioredoxin disulfide + H2O <=> L-Methionine S-oxide + Thioredoxin (R02025, EC 1.8.4.14). Catalysed by L-methionine (R)-S-oxide reductase: BBX_1472.
- Cob(I)yrinate a,c diamide <=> Adenosyl cobyrinate a,c diamide. Cob(I)yrinate a,c diamide + ATP <=> Adenosyl cobyrinate a,c diamide + Triphosphate (R05220, EC 2.5.1.17). Catalysed by cob(I)alamin adenosyltransferase: BBX_1002; cob(I)alamin adenosyltransferase: cobO.
- 1-(5'-Phosphoribosyl)-5-amino-4-imidazolecarboxamide <=> 5-Amino-4-imidazolecarboxyamide. 1-(5'-Phosphoribosyl)-5-amino-4-imidazolecarboxamide + Diphosphate <=> 5-Amino-4-imidazolecarboxyamide + 5-Phospho-alpha-D-ribose 1-diphosphate (R04378, EC 2.4.2.7). Catalysed by adenine phosphoribosyltransferase: apt.
- Hypoxanthine <=> Adenine. Adenine + H2O <=> Hypoxanthine + Ammonia (R01244, EC 3.5.4.2). Catalysed by adenine deaminase: add (BBX_1297).
- IMP <=> Hypoxanthine. IMP + Diphosphate <=> Hypoxanthine + 5-Phospho-alpha-D-ribose 1-diphosphate (R01132, EC 2.4.2.8). Catalysed by hypoxanthine phosphoribosyltransferase: BBX_839.
- Dimethylallyl diphosphate <=> tRNA containing 6-isopentenyladenosine. Dimethylallyl diphosphate + tRNA adenine <=> Diphosphate + tRNA containing 6-isopentenyladenosine (R01122, EC 2.5.1.75). Catalysed by tRNA dimethylallyltransferase: miaA (BBX_1028).
- 3-Methyl-2-oxobutanoic acid <=> L-Valine. L-Valine + Pyruvate <=> 3-Methyl-2-oxobutanoic acid + L-Alanine (R01215, EC 2.6.1.66). Catalysed by alanine-synthesizing transaminase: BBX_1957.
- 3-Methyl-2-oxobutanoic acid <=> [Dihydrolipoyllysine-residue (2-methylpropanoyl)transferase] S-(2-methylpropanoyl)dihydrolipoyllysine. 3-Methyl-2-oxobutanoic acid + Enzyme N6-(lipoyl)lysine <=> [Dihydrolipoyllysine-residue (2-methylpropanoyl)transferase] S-(2-methylpropanoyl)dihydrolipoyllysine + CO2 (R01701, EC 1.2.4.4). Catalysed by 2-oxoisovalerate dehydrogenase E1 component subunit alpha: bkdA1; 2-oxoisovalerate dehydrogenase E1 component subunit beta: bkdA2.
- 2-Oxobutanoate <=> 2-(alpha-Hydroxypropyl)thiamine diphosphate. 2-Oxobutanoate + Thiamin diphosphate <=> 2-(alpha-Hydroxypropyl)thiamine diphosphate + CO2 (R10996, EC 1.2.4.4). Catalysed by 2-oxoisovalerate dehydrogenase E1 component subunit alpha: bkdA1; 2-oxoisovalerate dehydrogenase E1 component subunit beta: bkdA2.
- 2-(alpha-Hydroxypropyl)thiamine diphosphate <=> Enzyme N6-(S-propyldihydrolipoyl)lysine. 2-(alpha-Hydroxypropyl)thiamine diphosphate + Enzyme N6-(lipoyl)lysine <=> Enzyme N6-(S-propyldihydrolipoyl)lysine + Thiamin diphosphate (R10997, EC 1.2.4.4). Catalysed by 2-oxoisovalerate dehydrogenase E1 component subunit alpha: bkdA1; 2-oxoisovalerate dehydrogenase E1 component subunit beta: bkdA2.
- (S)-3-Methyl-2-oxopentanoic acid <=> [Dihydrolipoyllysine-residue (2-methylpropanoyl)transferase] S-(2-methylbutanoyl)dihydrolipoyllysine. (S)-3-Methyl-2-oxopentanoic acid + Enzyme N6-(lipoyl)lysine <=> [Dihydrolipoyllysine-residue (2-methylpropanoyl)transferase] S-(2-methylbutanoyl)dihydrolipoyllysine + CO2 (R04225, EC 1.2.4.4). Catalysed by 2-oxoisovalerate dehydrogenase E1 component subunit alpha: bkdA1; 2-oxoisovalerate dehydrogenase E1 component subunit beta: bkdA2.
- (S)-2-Methylbutanoyl-CoA <=> [Dihydrolipoyllysine-residue (2-methylpropanoyl)transferase] S-(2-methylbutanoyl)dihydrolipoyllysine. (S)-2-Methylbutanoyl-CoA + Enzyme N6-(dihydrolipoyl)lysine <=> CoA + [Dihydrolipoyllysine-residue (2-methylpropanoyl)transferase] S-(2-methylbutanoyl)dihydrolipoyllysine (R03174, EC 2.3.1.168). Catalysed by 2-oxoisovalerate dehydrogenase E2 component (dihydrolipoyl transacylase): bkdB.
- D-Fructose <=> D-Fructose 6-phosphate. ATP + D-Fructose <=> ADP + D-Fructose 6-phosphate (R00760, EC 2.7.1.4). Catalysed by fructokinase: BBX_3147, BBX_53.
- D-Fructose 1-phosphate <=> Glycerone phosphate. D-Fructose 1-phosphate <=> Glycerone phosphate + D-Glyceraldehyde (R02568, EC 4.1.2.13). Catalysed by fructose-bisphosphate aldolase, class II: fba.
- D-Mannose <=> D-Mannose 6-phosphate. Protein N(pi)-phospho-L-histidine + D-Mannose <=> Protein histidine + D-Mannose 6-phosphate (R02630, EC 2.7.1.191). Catalysed by mannose PTS system EIIA component: BBX_3492.
- alpha-D-Glucose <=> beta-D-Glucose (R01602, EC 5.1.3.3). Catalysed by aldose 1-epimerase: BBX_4686, BBX_873.
- beta-D-Glucose <=> beta-D-Glucose 6-phosphate. ATP + beta-D-Glucose <=> ADP + beta-D-Glucose 6-phosphate (R01600, EC 2.7.1.2). Catalysed by glucokinase: glk.
- alpha-D-Glucose <=> Dextrin. Dextrin + H2O <=> D-Glucose + Dextrin (R01791, EC 3.2.1.3). Catalysed by glucoamylase: cga (BBX_5204).
- CTP <=> CMP. CTP + H2O <=> CMP + Diphosphate (R00515, EC 3.6.1.-). Catalysed by nucleoside triphosphate pyrophosphatase: maf (BBX_2811).
- CMP <=> Cytidine. CMP + H2O <=> Cytidine + Orthophosphate (R00511, EC 3.1.3.5). Catalysed by 5'/3'-nucleotidase: surE.
- Cytidine <=> Uridine. Cytidine + H2O <=> Uridine + Ammonia (R01878, EC 3.5.4.5). Catalysed by cytidine deaminase: cdd (BBX_4532).
- Uracil <=> Cytosine. Cytosine + H2O <=> Uracil + Ammonia (R00974, EC 3.5.4.1). Catalysed by cytosine/creatinine deaminase: BBX_5878.
- CDP <=> CMP. ATP + CMP <=> ADP + CDP (R00512, EC 2.7.4.25). Catalysed by CMP/dCMP kinase: cmk (BBX_1321).
- dCTP <=> dUTP. dCTP + H2O <=> dUTP + Ammonia (R02325, EC 3.5.4.13). Catalysed by dCTP deaminase: dcd (BBX_2978).
- dUDP <=> dUMP. ATP + dUMP <=> ADP + dUDP (R02098, EC 2.7.4.9). Catalysed by dTMP kinase: tmk.
- dUTP <=> UTP. UTP + Formate <=> dUTP + CO2 + H2O (R11635, EC 1.1.98.6). Catalysed by ribonucleoside-triphosphate reductase (formate): nrdD.
- CTP <=> dCTP. CTP + Formate <=> dCTP + CO2 + H2O (R11636, EC 1.1.98.6). Catalysed by ribonucleoside-triphosphate reductase (formate): nrdD.
- D-Lysine <=> 6-Amino-2-oxohexanoate. D-Lysine + 2-Oxo acid <=> 6-Amino-2-oxohexanoate + D-Amino acid (R02851, EC 2.6.1.21). Catalysed by D-alanine transaminase: BBX_3521.
- L-Pipecolate <=> Delta1-Piperideine-2-carboxylate. L-Pipecolate + NAD+ <=> Delta1-Piperideine-2-carboxylate + NADH + H+ (R02201, EC 1.5.1.1). Catalysed by 1-piperideine-2-carboxylate/1-pyrroline-2-carboxylate reductase [NAD(P)H]: BBX_6071.
- D-Serine <=> Pyruvate. D-Serine <=> Pyruvate + Ammonia (R00221, EC 4.3.1.18). Catalysed by D-serine dehydratase: dsdA (BBX_4746).
- L-Serine <=> Dehydroalanine. L-Serine <=> Dehydroalanine + H2O (R00590, EC 4.3.1.17). Catalysed by L-serine dehydratase: BBX_3840, BBX_405.
- L-Serine <=> 5,10-Methylenetetrahydromethanopterin. L-Serine + 5,6,7,8-Tetrahydromethanopterin <=> 5,10-Methylenetetrahydromethanopterin + Glycine + H2O (R09099, EC 2.1.2.1). Catalysed by glycine hydroxymethyltransferase: BBX_1086, glyA2.
- D-Glycerate <=> 2-Hydroxy-3-oxopropanoate. D-Glycerate + NAD+ <=> 2-Hydroxy-3-oxopropanoate + NADH + H+ (R01745, EC 1.1.1.60). Catalysed by 2-hydroxy-3-oxopropionate reductase: BBX_1930.
- D-Glycerate <=> 2-Hydroxy-3-oxopropanoate. D-Glycerate + NADP+ <=> 2-Hydroxy-3-oxopropanoate + NADPH + H+ (R01747, EC 1.1.1.60). Catalysed by 2-hydroxy-3-oxopropionate reductase: BBX_1930.
- Chitin <=> N-Acetyl-D-glucosamine. Chitin + H2O <=> N-Acetyl-D-glucosamine + Chitin (R01206, EC 3.2.1.14). Catalysed by chitinase: BBX_2224.
- N-Acetyl-D-glucosamine <=> N-Acetyl-alpha-D-glucosamine 1-phosphate. N-Acetyl-D-glucosamine + ATP <=> N-Acetyl-alpha-D-glucosamine 1-phosphate + ADP (R08968, EC 2.7.1.162, 2.7.1.-). Catalysed by N-acetylmuramate 1-kinase: BBX_3294.
- Chitin <=> Chitobiose. Chitin + H2O <=> Chitobiose + Chitin (R02334, EC 3.2.1.14). Catalysed by chitinase: BBX_2224.
- Chitobiose <=> N-Acetyl-D-glucosamine. Chitobiose + H2O <=> 2 N-Acetyl-D-glucosamine (R00022, EC 3.2.1.52). Catalysed by beta-N-acetylhexosaminidase: BBX_1418, BBX_2490; hexosaminidase: chb.
- Uroporphyrinogen I <=> Coproporphyrinogen I. Uroporphyrinogen I <=> Coproporphyrinogen I + 4 CO2 (R04972, EC 4.1.1.37). Catalysed by uroporphyrinogen decarboxylase: hemE.
- Protoporphyrin <=> Magnesium protoporphyrin. ATP + Protoporphyrin + Magnesium cation + H2O <=> ADP + Orthophosphate + Magnesium protoporphyrin + 2 H+ (R03877, EC 6.6.1.1). Catalysed by magnesium chelatase subunit I: BBX_2228.
- Heme <=> Heme O. Heme + H2O + trans,trans-Farnesyl diphosphate <=> Heme O + Diphosphate (R07411, EC 2.5.1.141). Catalysed by heme o synthase: cyoE (BBX_3468).
- Heme O <=> Heme A. Heme O + H2O + 2 Acceptor <=> Heme A + 2 Reduced acceptor (R07412, EC 1.17.99.9). Catalysed by heme a synthase: BBX_3469.
- L-Proline <=> 1-Pyrroline-2-carboxylate. L-Proline + NAD+ <=> 1-Pyrroline-2-carboxylate + NADH + H+ (R01246, EC 1.5.1.1). Catalysed by 1-piperideine-2-carboxylate/1-pyrroline-2-carboxylate reductase [NAD(P)H]: BBX_6071.
- L-Proline <=> 1-Pyrroline-2-carboxylate. L-Proline + NADP+ <=> 1-Pyrroline-2-carboxylate + NADPH + H+ (R01249, EC 1.5.1.1). Catalysed by 1-piperideine-2-carboxylate/1-pyrroline-2-carboxylate reductase [NAD(P)H]: BBX_6071.
- Hydroxyproline <=> L-1-Pyrroline-3-hydroxy-5-carboxylate. Hydroxyproline + NAD+ <=> L-1-Pyrroline-3-hydroxy-5-carboxylate + NADH + H+ (R03291, EC 1.5.1.2). Catalysed by pyrroline-5-carboxylate reductase: proC.
- Hydroxyproline <=> L-1-Pyrroline-3-hydroxy-5-carboxylate. Hydroxyproline + NADP+ <=> L-1-Pyrroline-3-hydroxy-5-carboxylate + NADPH + H+ (R03293, EC 1.5.1.2). Catalysed by pyrroline-5-carboxylate reductase: proC.
- alpha-D-Ribose 1-phosphate <=> D-Ribose 5-phosphate (R01057, EC 5.4.2.2). Catalysed by phosphomannomutase / phosphoglucomutase: BBX_1179.
- UMP <=> UTP. UTP + H2O <=> UMP + Diphosphate (R00662, EC 3.6.1.-). Catalysed by nucleoside triphosphate pyrophosphatase: maf.
- UMP <=> Uridine. UMP + H2O <=> Uridine + Orthophosphate (R00963, EC 3.1.3.5). Catalysed by 5'/3'-nucleotidase: surE.
- UMP <=> Uracil. UMP + Diphosphate <=> Uracil + 5-Phospho-alpha-D-ribose 1-diphosphate (R00966, EC 2.4.2.9). Catalysed by uracil phosphoribosyltransferase: upp (BBX_2804); pyrimidine operon attenuation protein / uracil phosphoribosyltransferase: BBX_1154.
- Thiamin diphosphate <=> Thiamin monophosphate. Thiamin diphosphate + H2O <=> Thiamin monophosphate + Orthophosphate (R00615, EC 3.6.1.-). Catalysed by ribosome biogenesis GTPase / thiamine phosphate phosphatase: rsgA.
- Thiamin diphosphate <=> Thiamin triphosphate. Thiamin diphosphate + ADP <=> Thiamin triphosphate + AMP (R11319, EC 2.7.4.3). Catalysed by adenylate kinase: adk.
- 1-Phosphatidyl-D-myo-inositol <=> Inositol 1-phosphate. 1-Phosphatidyl-D-myo-inositol + H2O <=> Inositol 1-phosphate + 1,2-Diacyl-sn-glycerol (R03332, EC 3.1.4.3). Catalysed by phospholipase C: BBX_1487, BBX_2348, BBX_33, BBX_3776, BBX_5073, BBX_5886.
- Inositol 1-phosphate <=> myo-Inositol. Inositol 1-phosphate + H2O <=> myo-Inositol + Orthophosphate (R01185, EC 3.1.3.25). Catalysed by myo-inositol-1(or 4)-monophosphatase: BBX_1694.
- myo-Inositol <=> 2,4,6/3,5-Pentahydroxycyclohexanone. myo-Inositol + NAD+ <=> 2,4,6/3,5-Pentahydroxycyclohexanone + NADH + H+ (R01183, EC 1.1.1.18). Catalysed by myo-inositol 2-dehydrogenase / D-chiro-inositol 1-dehydrogenase: BBX_2463, BBX_2464.
- 2,4,6/3,5-Pentahydroxycyclohexanone <=> 3D-3,5/4-Trihydroxycyclohexane-1,2-dione. 2,4,6/3,5-Pentahydroxycyclohexanone <=> 3D-3,5/4-Trihydroxycyclohexane-1,2-dione + H2O (R02782, EC 4.2.1.44). Catalysed by inosose dehydratase: BBX_2471.
- 3D-3,5/4-Trihydroxycyclohexane-1,2-dione <=> 5-Deoxy-D-glucuronate. 3D-3,5/4-Trihydroxycyclohexane-1,2-dione + H2O <=> 5-Deoxy-D-glucuronate (R08603, EC 3.7.1.22). Catalysed by 3D-(3,5/4)-trihydroxycyclohexane-1,2-dione acylhydrolase (decyclizing): BBX_2470.
- 5-Deoxy-D-glucuronate <=> 2-Deoxy-5-keto-D-gluconic acid (R08503, EC 5.3.1.30). Catalysed by 5-deoxy-glucuronate isomerase: BBX_2472.
- Menaquinone <=> Menaquinol. Menaquinone + H+ + NADH <=> Menaquinol + NAD+ (R02964, EC 1.6.5.2). Catalysed by NAD(P)H dehydrogenase (quinone): BBX_5249; NAD(P)H dehydrogenase (quinone): wrbA (BBX_2441), BBX_533.
- 4-Hydroxybenzoate <=> 4-Hydroxybenzaldehyde. 4-Hydroxybenzaldehyde + NAD+ + H2O <=> 4-Hydroxybenzoate + NADH + H+ (R01293, EC 1.2.1.28). Catalysed by benzaldehyde dehydrogenase (NAD): BBX_3131.
- 4-Hydroxybenzoate <=> 3,4-Dihydroxybenzoate. 4-Hydroxybenzoate + Oxygen + NADPH + H+ <=> 3,4-Dihydroxybenzoate + NADP+ + H2O (R01298, EC 1.14.13.2). Catalysed by p-hydroxybenzoate 3-monooxygenase: pobA (BBX_5043).
- 2-Polyprenyl-6-methoxyphenol <=> 2-Polyprenyl-6-methoxy-1,4-benzoquinone. 2-Polyprenyl-6-methoxyphenol + Oxygen <=> 2-Polyprenyl-6-methoxy-1,4-benzoquinone + H2O (R08773, EC 1.14.13.-). Catalysed by 2-octaprenyl-6-methoxyphenol hydroxylase: BBX_947.
- 2-Polyprenyl-6-methoxy-1,4-benzoquinone <=> 2-Polyprenyl-3-methyl-6-methoxy-1,4-benzoquinone. 2-Polyprenyl-6-methoxy-1,4-benzoquinone + S-Adenosyl-L-methionine <=> 2-Polyprenyl-3-methyl-6-methoxy-1,4-benzoquinone + S-Adenosyl-L-homocysteine (R08774). Catalysed by demethylmenaquinone methyltransferase / 2-methoxy-6-polyprenyl-1,4-benzoquinol methylase: BBX_3314.
- 2-Polyprenyl-3-methyl-6-methoxy-1,4-benzoquinone <=> 2-Polyprenyl-3-methyl-5-hydroxy-6-methoxy-1,4-benzoquinone. 2-Polyprenyl-3-methyl-6-methoxy-1,4-benzoquinone + Reduced acceptor + Oxygen <=> 2-Polyprenyl-3-methyl-5-hydroxy-6-methoxy-1,4-benzoquinone + Acceptor + H2O (R08775, EC 1.14.13.-). Catalysed by 3-demethoxyubiquinol 3-hydroxylase: BBX_783.
- Links Ubiquinol and Ubiquinone. 2 Ubiquinol + Oxygen + 4 H+ <=> 2 Ubiquinone + 2 H2O + 4 H+ (R11325, EC 7.1.1.7). Catalysed by cytochrome bd ubiquinol oxidase subunit I: cydA (BBX_3425), BBX_3847, BBX_5299; cytochrome bd ubiquinol oxidase subunit II: cydB (BBX_3426), cydB (BBX_3846), cydB (BBX_5298).
- Links Ubiquinol and Ubiquinone. 2 Ubiquinol + Oxygen + 8 H+ <=> 2 Ubiquinone + 2 H2O + 8 H+ (R11335, EC 7.1.1.3). Catalysed by cytochrome o ubiquinol oxidase subunit II: cyoA (BBX_1513), cyoA (BBX_4467); cytochrome o ubiquinol oxidase subunit I: cyoB (BBX_1512), cyoB (BBX_4466).
- Carboxynorspermidine <=> Norspermidine. Carboxynorspermidine <=> Norspermidine + CO2 (R09082, EC 4.1.1.96). Catalysed by carboxynorspermidine decarboxylase: BBX_3922.
- meso-2,6-Diaminoheptanedioate <=> UDP-N-acetylmuramoyl-L-alanyl-gamma-D-glutamyl-meso-2,6-diaminopimelate. ATP + UDP-N-acetylmuramoyl-L-alanyl-D-glutamate + meso-2,6-Diaminoheptanedioate <=> ADP + Orthophosphate + UDP-N-acetylmuramoyl-L-alanyl-gamma-D-glutamyl-meso-2,6-diaminopimelate (R02788, EC 6.3.2.13). Catalysed by UDP-N-acetylmuramoyl-L-alanyl-D-glutamate--2,6-diaminopimelate ligase: murE (BBX_788).
- UDP-N-acetylmuramoyl-L-alanyl-gamma-D-glutamyl-meso-2,6-diaminopimelate <=> UDP-N-acetylmuramoyl-L-alanyl-D-glutamyl-6-carboxy-L-lysyl-D-alanyl-D-alanine. ATP + UDP-N-acetylmuramoyl-L-alanyl-gamma-D-glutamyl-meso-2,6-diaminopimelate + D-Alanyl-D-alanine <=> ADP + Orthophosphate + UDP-N-acetylmuramoyl-L-alanyl-D-glutamyl-6-carboxy-L-lysyl-D-alanyl-D-alanine (R04617, EC 6.3.2.10). Catalysed by UDP-N-acetylmuramoyl-tripeptide--D-alanyl-D-alanine ligase: murF (BBX_789).
- UDP-N-acetylmuramoyl-L-alanyl-D-glutamyl-6-carboxy-L-lysyl-D-alanyl-D-alanine <=> Undecaprenyl-diphospho-N-acetylmuramoyl-L-alanyl-D-glutamyl-meso-2,6-diaminopimeloyl-D-alanyl-D-alanine. UDP-N-acetylmuramoyl-L-alanyl-D-glutamyl-6-carboxy-L-lysyl-D-alanyl-D-alanine + di-trans,poly-cis-Undecaprenyl phosphate <=> UMP + Undecaprenyl-diphospho-N-acetylmuramoyl-L-alanyl-D-glutamyl-meso-2,6-diaminopimeloyl-D-alanyl-D-alanine (R05630, EC 2.7.8.13). Catalysed by phospho-N-acetylmuramoyl-pentapeptide-transferase: mraY (BBX_790).
- Undecaprenyl-diphospho-N-acetylmuramoyl-L-alanyl-D-glutamyl-meso-2,6-diaminopimeloyl-D-alanyl-D-alanine <=> Undecaprenyl-diphospho-N-acetylmuramoyl-(N-acetylglucosamine)-L-alanyl-D-glutamyl-meso-2,6-diaminopimeloyl-D-alanyl-D-alanine. Undecaprenyl-diphospho-N-acetylmuramoyl-L-alanyl-D-glutamyl-meso-2,6-diaminopimeloyl-D-alanyl-D-alanine + UDP-N-acetyl-alpha-D-glucosamine <=> Undecaprenyl-diphospho-N-acetylmuramoyl-(N-acetylglucosamine)-L-alanyl-D-glutamyl-meso-2,6-diaminopimeloyl-D-alanyl-D-alanine + UDP (R05032, EC 2.4.1.227). Catalysed by UDP-N-acetylglucosamine--N-acetylmuramyl-(pentapeptide) pyrophosphoryl-undecaprenol N-acetylglucosamine transferase: murG (BBX_793).
- D-Glucose <=> Sucrose. D-Glucose + Levan <=> Sucrose + Levan (R05140, EC 2.4.1.10). Catalysed by levansucrase: lsdA (BBX_5608).
- alpha,alpha-Trehalose <=> D-Glucose. alpha,alpha-Trehalose + H2O <=> 2 D-Glucose (R00010, EC 3.2.1.28). Catalysed by alpha,alpha-trehalase: BBX_5738.
- UDP-glucose <=> alpha,alpha'-Trehalose 6-phosphate. UDP-glucose + alpha-D-Glucose 6-phosphate <=> UDP + alpha,alpha'-Trehalose 6-phosphate (R02737, EC 2.4.1.15). Catalysed by trehalose 6-phosphate synthase: otsA (BBX_1480), otsA (BBX_2938).
- alpha,alpha'-Trehalose 6-phosphate <=> alpha,alpha-Trehalose. alpha,alpha'-Trehalose 6-phosphate + H2O <=> alpha,alpha-Trehalose + Orthophosphate (R02778, EC 3.1.3.12). Catalysed by trehalose 6-phosphate phosphatase: otsB (BBX_1479).
- UDP-glucose <=> Cellulose. UDP-glucose + Cellulose <=> UDP + Cellulose (R02889, EC 2.4.1.12). Catalysed by cellulose synthase (UDP-forming): bcsA (BBX_4088).
- Cellobiose <=> D-Glucose. Cellobiose + H2O <=> 2 D-Glucose (R00306, EC 3.2.1.21). Catalysed by beta-glucosidase: BBX_4175.
- Cellodextrin <=> Cellobiose. Cellodextrin + (n-2) H2O <=> (n-2) D-Glucose + Cellobiose (R02887, EC 3.2.1.21). Catalysed by beta-glucosidase: BBX_4175.
- beta-D-Glucoside <=> D-Glucose. beta-D-Glucoside + H2O <=> D-Glucose + ROH (R03527, EC 3.2.1.21). Catalysed by beta-glucosidase: BBX_4175.
- D-Glucuronolactone <=> D-Glucarate. D-Glucuronolactone + NAD+ + 2 H2O <=> D-Glucarate + NADH + H+ (R02957, EC 1.2.1.3). Catalysed by aldehyde dehydrogenase (NAD+): BBX_2034, BBX_2960.
- 5-Dehydro-4-deoxy-D-glucarate <=> 2-Hydroxy-3-oxopropanoate. 5-Dehydro-4-deoxy-D-glucarate <=> Pyruvate + 2-Hydroxy-3-oxopropanoate (R02754, EC 4.1.2.20). Catalysed by 2-dehydro-3-deoxyglucarate aldolase: garL.
- L-Gulonate <=> D-Fructuronate. L-Gulonate + NAD+ <=> D-Fructuronate + NADH + H+ (R10848, EC 1.1.1.380). Catalysed by L-gulonate 5-dehydrogenase: BBX_3949.
- L-Arabinono-1,4-lactone <=> L-Arabinonate. L-Arabinono-1,4-lactone + H2O <=> L-Arabinonate (R02526, EC 3.1.1.15). Catalysed by L-arabinonolactonase: BBX_5895.
- O-Succinyl-L-homoserine <=> L-Homocysteine. O-Succinyl-L-homoserine + Hydrogen sulfide <=> L-Homocysteine + Succinate (R01288, EC 2.5.1.-). Catalysed by O-succinylhomoserine sulfhydrylase: metZ (BBX_4210).
- Toluate <=> cis-1,2-Dihydroxy-4-methylcyclohexa-3,5-diene-1-carboxylate. Toluate + Oxygen + NADPH + H+ <=> cis-1,2-Dihydroxy-4-methylcyclohexa-3,5-diene-1-carboxylate + NADP+ (R05291, EC 1.14.12.-). Catalysed by benzoate/toluate 1,2-dioxygenase subunit alpha: benA; benzoate/toluate 1,2-dioxygenase subunit beta: benB; benzoate/toluate 1,2-dioxygenase reductase component: benC.
- cis-1,2-Dihydroxy-4-methylcyclohexa-3,5-diene-1-carboxylate <=> 4-Methylcatechol. cis-1,2-Dihydroxy-4-methylcyclohexa-3,5-diene-1-carboxylate + NADP+ <=> 4-Methylcatechol + CO2 + NADPH + H+ (R05293, EC 1.3.1.67). Catalysed by dihydroxycyclohexadiene carboxylate dehydrogenase: BBX_4477.
- Indole-3-acetaldehyde <=> Indole-3-acetate. Indole-3-acetaldehyde + NAD+ + H2O <=> Indole-3-acetate + NADH + H+ (R02678, EC 1.2.1.3). Catalysed by aldehyde dehydrogenase (NAD+): BBX_2034, BBX_2960.
- (Indol-3-yl)acetamide <=> Indole-3-acetate. (Indol-3-yl)acetamide + H2O <=> Indole-3-acetate + Ammonia (R03096, EC 3.5.1.4, 3.5.1.-). Catalysed by amidase: BBX_2786, BBX_4177, BBX_480, BBX_6040; indoleacetamide hydrolase: BBX_4759.
- Phenylacetyl-CoA <=> Phenylacetic acid. Phenylacetyl-CoA + H2O <=> Phenylacetic acid + CoA (R09840, EC 3.1.2.-). Catalysed by acyl-CoA thioesterase: paaD (BBX_769).
- 3-Oxoadipyl-CoA <=> 3-Oxoadipate. Succinyl-CoA + 3-Oxoadipate <=> Succinate + 3-Oxoadipyl-CoA (R02990, EC 2.8.3.6). Catalysed by 3-oxoadipate CoA-transferase, alpha subunit: pcaI (BBX_5044); 3-oxoadipate CoA-transferase, beta subunit: pcaJ (BBX_5045).
- 3,4-Dihydroxyphenylacetaldehyde <=> 3,4-Dihydroxyphenylacetate. 3,4-Dihydroxyphenylacetaldehyde + NAD+ + H2O <=> 3,4-Dihydroxyphenylacetate + NADH + H+ (R03300, EC 1.2.1.39). Catalysed by phenylacetaldehyde dehydrogenase: BBX_284, feaB.
- L-Formylkynurenine <=> Formylanthranilate. L-Formylkynurenine + H2O <=> Formylanthranilate + L-Alanine (R03936, EC 3.7.1.3). Catalysed by kynureninase: kynU.
- Formylanthranilate <=> Anthranilate. Formylanthranilate + H2O <=> Formate + Anthranilate (R00988, EC 3.5.1.9). Catalysed by arylformamidase: BBX_2532; arylformamidase: kynB.

Name of this pathway: Metabolic pathways - Burkholderia pseudomallei MSHR520
KEGG pathway bpsd01100
